A KEGG organism pathway
Organism: Buchnera aphidicola 5A (Acyrthosiphon pisum) (Prokaryotes > Bacteria > Enterobacteria > Buchnera)
Derived from the reference map by orthology, which does not show that the pathway is active here.

Reactions:
- L-Aspartate => 4-Phospho-L-aspartate. ATP + L-Aspartate <=> ADP + 4-Phospho-L-aspartate (R00480, EC 2.7.2.4). Catalysed by bifunctional aspartokinase / homoserine dehydrogenase 1: thrA (BUAP5A_191).
- Sulfate => Adenylyl sulfate. ATP + Sulfate <=> Diphosphate + Adenylyl sulfate (R00529, EC 2.7.7.4). Catalysed by sulfate adenylyltransferase subunit 1: cysN (BUAP5A_416); sulfate adenylyltransferase subunit 2: cysD (BUAP5A_417).
- Pyruvate + L-Aspartate 4-semialdehyde => (2S,4S)-4-Hydroxy-2,3,4,5-tetrahydrodipicolinate. L-Aspartate 4-semialdehyde + Pyruvate <=> (2S,4S)-4-Hydroxy-2,3,4,5-tetrahydrodipicolinate + H2O (R10147, EC 4.3.3.7). Catalysed by 4-hydroxy-tetrahydrodipicolinate synthase: dapA (BUAP5A_094).
- (2S,4S)-4-Hydroxy-2,3,4,5-tetrahydrodipicolinate => 2,3,4,5-Tetrahydrodipicolinate. 2,3,4,5-Tetrahydrodipicolinate + NAD+ + H2O <=> (2S,4S)-4-Hydroxy-2,3,4,5-tetrahydrodipicolinate + NADH + H+ (R04198, EC 1.17.1.8). Catalysed by 4-hydroxy-tetrahydrodipicolinate reductase: dapB (BUAP5A_144).
- (2S,4S)-4-Hydroxy-2,3,4,5-tetrahydrodipicolinate => 2,3,4,5-Tetrahydrodipicolinate. 2,3,4,5-Tetrahydrodipicolinate + NADP+ + H2O <=> (2S,4S)-4-Hydroxy-2,3,4,5-tetrahydrodipicolinate + NADPH + H+ (R04199, EC 1.17.1.8). Catalysed by 4-hydroxy-tetrahydrodipicolinate reductase: dapB.

Other genes on the map:
- asd (BUAP5A_441): aspartate-semialdehyde dehydrogenase [K00133; EC 1.2.1.11]

This pathway is Monobactam biosynthesis - Buchnera aphidicola 5A (Acyrthosiphon pisum).
KEGG pathway bap00261
Class: Metabolism > Biosynthesis of other secondary metabolites

Monobactams are beta-lactam antibiotics containing a monocyclic beta-lactam nucleus, which is structurally different from penicillin and cephalosporin core structures with another fused ring. This diagram shows biosynthesis of nocardicin A, a naturally occurring monobactam, via the pentapeptide formed by condensation of L-4-hydroxyphenylglycine (L-pHPG), L-arginine and L-serine. Other naturally occurring monobactams are also shown but the biosynthetic pathway is not yet fully characterized. Sulfazecin and other 3-aminomonobactamic acid derivatives are derived from serine or threonine, and tabtoxinine-beta-lactam is a phytotoxin. Aztreonam, a synthetic monobactam originally isolated as SQ 26,180 from Chromobacterium violaceum, is the first clinically used monobactam.
